Aliivibrio_salmonicida_A_A25_bc69_testmultiplegenomes (TheMEMOLab/SalmonMicrobialGenomeAtlas_SMGA): Lipopolysaccharide biosynthesis
Organism: Aliivibrio salmonicida
20 reactions and 22 genes.
The model file names no subsystems; reactions are grouped by the subsystem or pathway that their identifiers have in BiGG, VMH, KEGG or MetaCyc, so a group may be only a fragment of its pathway.

1. phosphoenolpyruvate D arabinose 5 phosphate C 1 carboxyvinyltransferase phosphate hydrolysing 2 carboxy 2 oxoethyl forming, EC 2.5.1.55, 4.1.2.16
   H2O + Phosphoenolpyruvate + D-Arabinose 5-phosphate => Phosphate + 3-Deoxy-D-manno-octulosonate 8-phosphate  (cytosol)
   Genes: Aliivibrio_salmonicida_A_A25_bc69__testmultiplegenomes.RAST.CDS.786

2. 3 Deoxy D manno octulosonate 8 phosphate 8 phosphohydrolase, EC 3.1.3.45
   H2O + 3-Deoxy-D-manno-octulosonate 8-phosphate => Phosphate + 3-Deoxy-D-manno-2-octulosonate  (cytosol)
   Genes: Aliivibrio_salmonicida_A_A25_bc69__testmultiplegenomes.RAST.CDS.377

3. CTP 3 deoxy D manno octulosonate cytidylyltransferase, EC 2.7.7.38
   CTP + 3-Deoxy-D-manno-2-octulosonate => H+ + Diphosphate + CMP-3-deoxy-D-manno-octulosonate  (cytosol)
   Genes: Aliivibrio_salmonicida_A_A25_bc69__testmultiplegenomes.RAST.CDS.2951

4. CMP 3 deoxy D manno oct 2 ulosonate lipid IVA 3 deoxy D manno oct 2 ulosonate transferase, EC 2.4.99.12
   CMP-3-deoxy-D-manno-octulosonate + 2,3,2'3'-Tetrakis(beta-hydroxymyristoyl)-D-glucosaminyl-1,6-beta-D-glucosamine 1,4'-bisphosphate <=> H+ + CMP + KDO-lipid IV(A)  (cytosol)
   Genes: Aliivibrio_salmonicida_A_A25_bc69__testmultiplegenomes.RAST.CDS.133 or Aliivibrio_salmonicida_A_A25_bc69__testmultiplegenomes.RAST.CDS.132

5. CMP 3 deoxy D manno oct 2 ulosonate KDO lipid IVA 3 deoxy D manno oct 2 ulosonate transferase, EC 2.4.99.13
   CMP-3-deoxy-D-manno-octulosonate + KDO-lipid IV(A) <=> H+ + CMP + KDO(2)-lipid IV(A)  (cytosol)
   Genes: Aliivibrio_salmonicida_A_A25_bc69__testmultiplegenomes.RAST.CDS.132 or Aliivibrio_salmonicida_A_A25_bc69__testmultiplegenomes.RAST.CDS.133

6. R05146, EC 2.3.1.-, 2.3.1.241
   KDO(2)-lipid IV(A) + Dodecanoyl-ACP (n-C12:0ACP) => ACP + KDO(2)-lipid IV(A) with laurate  (cytosol)
   Genes: Aliivibrio_salmonicida_A_A25_bc69__testmultiplegenomes.RAST.CDS.3266 or Aliivibrio_salmonicida_A_A25_bc69__testmultiplegenomes.RAST.CDS.113

7. R05075, EC 2.3.1.-
   Myristoyl-ACP (n-C14:0ACP) + KDO(2)-lipid IV(A) with laurate => ACP + KDO(2)-lipid (A)  (cytosol)
   Genes: Aliivibrio_salmonicida_A_A25_bc69__testmultiplegenomes.RAST.CDS.2089

8. ATP KDO lipid IVA 3 deoxy alpha D manno oct 2 ulopyranose 4 phosphotransferase, EC 2.7.1.166
   ATP + KDO-lipid IV(A) => H+ + ADP + 4-O-Phospho-alpha-Kdo-(2->6)-lipid IVA  (cytosol)
   Genes: Aliivibrio_salmonicida_A_A25_bc69__testmultiplegenomes.RAST.CDS.126

9. D glycero beta D manno heptose 7 phosphate aldose ketose isomerase, EC 5.3.1.28
   Sedoheptulose 7-phosphate <=> D-Glycero-D-manno-heptose 7-phosphate  (cytosol)
   Genes: Aliivibrio_salmonicida_A_A25_bc69__testmultiplegenomes.RAST.CDS.2232

10. ATP D glycero beta D manno heptose 7 phosphate 1 phosphotransferase, EC 2.7.1.167
   ATP + D-Glycero-D-manno-heptose 7-phosphate => H+ + ADP + D-Glycero-D-manno-heptose 1,7-bisphosphate  (cytosol)
   Genes: Aliivibrio_salmonicida_A_A25_bc69__testmultiplegenomes.RAST.CDS.2517 or Aliivibrio_salmonicida_A_A25_bc69__testmultiplegenomes.RAST.CDS.2517

11. D glycero beta D manno heptose 1 7 bisphosphate 7 phosphohydrolase, EC 3.1.3.82
   H2O + D-Glycero-D-manno-heptose 1,7-bisphosphate => Phosphate + D-Glycero-D-manno-heptose 1-phosphate  (cytosol)
   Genes: Aliivibrio_salmonicida_A_A25_bc69__testmultiplegenomes.RAST.CDS.684

12. ATP D glycero beta D manno heptose 1 phosphate adenylyltransferase, EC 2.7.7.70
   ATP + D-Glycero-D-manno-heptose 1-phosphate => Diphosphate + ADP-D-glycero-D-manno-heptose  (cytosol)
   Genes: Aliivibrio_salmonicida_A_A25_bc69__testmultiplegenomes.RAST.CDS.2517 or Aliivibrio_salmonicida_A_A25_bc69__testmultiplegenomes.RAST.CDS.2517

13. ADP D glycero D manno heptose 6 epimerase, EC 5.1.3.20
   ADP-D-glycero-D-manno-heptose <=> ADP-L-glycero-D-manno-heptose  (cytosol)
   Genes: Aliivibrio_salmonicida_A_A25_bc69__testmultiplegenomes.RAST.CDS.139

14. 3 Hydroxytetradecanoly acyl carrier protein UDP N acetyl glucosamine 3 O 3 hydroxytetradecanoyltransferase, EC 2.3.1.129
   H+ + UDP-N-acetyl-D-glucosamine + (R)-3-Hydroxytetradecanoyl-[acyl-carrier protein] => UDP-3-O-(3-hydroxytetradecanoyl)-N-acetylglucosamine + ACP  (cytosol)
   Genes: Aliivibrio_salmonicida_A_A25_bc69__testmultiplegenomes.RAST.CDS.2250 or (Aliivibrio_salmonicida_A_A25_bc69__testmultiplegenomes.RAST.CDS.2014 or Aliivibrio_salmonicida_A_A25_bc69__testmultiplegenomes.RAST.CDS.1986)

15. UDP 3 O 3R 3 hydroxymyristoyl N acetylglucosamine amidohydrolase, EC 3.5.1.108
   H2O + UDP-3-O-(3-hydroxytetradecanoyl)-N-acetylglucosamine <=> Acetate + UDP-3-O-(3-hydroxytetradecanoyl)-D-glucosamine  (cytosol)
   Genes: Aliivibrio_salmonicida_A_A25_bc69__testmultiplegenomes.RAST.CDS.2480

16. 3R 3 hydroxymyristoyl acyl carrier protein UDP 3 O 3R 3 hydroxymyristoyl alpha D glucosamine N acetyltransferase, EC 2.3.1.191
   UDP-3-O-(3-hydroxytetradecanoyl)-D-glucosamine + (R)-3-Hydroxytetradecanoyl-[acyl-carrier protein] => UDP-2,3-bis(3-hydroxytetradecanoyl)glucosamine + ACP  (cytosol)
   Genes: Aliivibrio_salmonicida_A_A25_bc69__testmultiplegenomes.RAST.CDS.2252

17. UDP 2 3 bis3R 3 hydroxymyristoyl alpha D glucosamine 2 3 bis3R 3 hydroxymyristoyl beta D glucosaminyl 1 phosphate phosphohydrolase, EC 3.6.1.54
   H2O + UDP-2,3-bis(3-hydroxytetradecanoyl)glucosamine => 2 H+ + UMP + 2,3-Bis(3-hydroxytetradecanoyl)-beta-D-glucosaminyl 1-phosphate  (cytosol)
   Genes: Aliivibrio_salmonicida_A_A25_bc69__testmultiplegenomes.RAST.CDS.980 or Aliivibrio_salmonicida_A_A25_bc69__testmultiplegenomes.RAST.CDS.981

18. UDP 2 3 bis3 hydroxytetradecanoylglucosamine 2 3 bis 3 hydroxytetradecanoyl alpha D glucosaminyl 1 phosphate 2 3 bis3 hydroxytetradecanoyl glucosaminyltransferase, EC 2.4.1.182
   UDP-2,3-bis(3-hydroxytetradecanoyl)glucosamine + 2,3-Bis(3-hydroxytetradecanoyl)-beta-D-glucosaminyl 1-phosphate <=> UDP + Lipid A Disaccharide  (cytosol)
   Genes: Aliivibrio_salmonicida_A_A25_bc69__testmultiplegenomes.RAST.CDS.2249

19. ATP 2 3 2 3 tetrakis3 hydroxytetradecanoyl D glucosaminyl beta D 1 6 glucosaminyl alpha phosphate 4 O phosphotransferase, EC 2.7.1.130
   ATP + Lipid A Disaccharide => H+ + ADP + 2,3,2'3'-Tetrakis(beta-hydroxymyristoyl)-D-glucosaminyl-1,6-beta-D-glucosamine 1,4'-bisphosphate  (cytosol)
   Genes: Aliivibrio_salmonicida_A_A25_bc69__testmultiplegenomes.RAST.CDS.2949

20. D glycero alpha D manno heptose 7 phosphate aldose ketose isomerase, EC 5.3.1.28
   Sedoheptulose 7-phosphate <=> (5R)-5-[(1R)-1-hydroxy-2-(phosphonatooxy)ethyl]-alpha-D-lyxopyranose  (cytosol)
   Genes: Aliivibrio_salmonicida_A_A25_bc69__testmultiplegenomes.RAST.CDS.2232